Cardiolipin Biosynthesis CL(10:0/21:0/24:0/24:0) (SMP0600930)

Organism: Rattus norvegicus
Category: Metabolite Pathway / Metabolic
Propagated by homology from SMP0179069

Description
Cardiolipin (CL) is an important component of the inner mitochondrial membrane where it constitutes about 20% of the total lipid composition. It is essential for the optimal function of numerous enzymes that are involved in mitochondrial energy metabolism (Wikipedia). Cardiolipin biosynthesis occurs mainly in the mitochondria, but there also exists an alternative synthesis route for CDP-diacylglycerol that takes place in the endoplasmic reticulum. This second route may supplement this pathway. All membrane-localized enzymes are coloured dark green in the image. First, dihydroxyacetone phosphate (or glycerone phosphate) from glycolysis is used by the cytosolic enzyme glycerol-3-phosphate dehydrogenase [NAD(+)] to synthesize sn-glycerol 3-phosphate. Second, the mitochondrial outer membrane enzyme glycerol-3-phosphate acyltransferase esterifies an acyl-group to the sn-1 position of sn-glycerol 3-phosphate to form 1-acyl-sn-glycerol 3-phosphate (lysophosphatidic acid or LPA). Third, the enzyme 1-acyl-sn-glycerol-3-phosphate acyltransferase converts LPA into phosphatidic acid (PA or 1,2-diacyl-sn-glycerol 3-phosphate) by esterifying an acyl-group to the sn-2 position of the glycerol backbone. PA is then transferred to the inner mitochondrial membrane to continue cardiolipin synthesis. Fourth, magnesium-dependent phosphatidate cytidylyltransferase catalyzes the conversion of PA into CDP-diacylglycerol. Fifth, CDP-diacylglycerol--glycerol-3-phosphate 3-phosphatidyltransferase synthesizes phosphatidylglycerophosphate (PGP). Sixth, phosphatidylglycerophosphatase and protein-tyrosine phosphatase dephosphorylates PGP to form phosphatidylglycerol (PG). Last, cardiolipin synthase catalyzes the synthesis of cardiolipin by transferring a phosphatidyl group from a second CDP-diacylglycerol to PG. It requires a divalent metal cation cofactor.

References
PMID 15057822, PMID 22673903, PMID 15489334, PMID 15632090